BiGG (Jingyi-Cai/OptME): ATP-driven transport
Organism: an organism or community that the file does not name
16 reactions.
The model file names no subsystems; reactions are grouped by the subsystem or pathway that their identifiers have in BiGG, VMH, KEGG or MetaCyc, so a group may be only a fragment of its pathway.

- ATP [cytosol] + H2O [cytosol] + L-Lysine [extracellular space] => ADP [cytosol] + H+ [cytosol] + L-Lysine [cytosol] + Phosphate [cytosol]. L-lysine transport via ABC system (EC 3.6.3.21), no gene assigned.
- L-Arginine [extracellular space] + ATP [cytosol] + H2O [cytosol] => ADP [cytosol] + L-Arginine [cytosol] + H+ [cytosol] + Phosphate [cytosol]. L-arginine transport via ABC system (EC 3.6.3.21), no gene assigned.
- ATP [cytosol] + H2O [cytosol] + L-Threonine [extracellular space] => ADP [cytosol] + H+ [cytosol] + Phosphate [cytosol] + L-Threonine [cytosol]. L-threonine transport via ABC system, no gene assigned.
- ATP [cytosol] + H2O [cytosol] + Raffinose [extracellular space] => ADP [cytosol] + H+ [cytosol] + Phosphate [cytosol] + Raffinose [cytosol]. Raffinose transport via ABC system (import), no gene assigned.
- ATP [cytosol] + H2O [cytosol] + Phosphonate [extracellular space] => ADP [cytosol] + H+ [cytosol] + Phosphate [cytosol] + Phosphonate [cytosol]. PPATabc, no gene assigned.
- ATP [cytosol] + H2O [cytosol] + Sodium [extracellular space] => ADP [cytosol] + H+ [cytosol] + Sodium [cytosol] + Phosphate [cytosol]. NAabc, no gene assigned.
- ATP [cytosol] + Glyceraldehyde 3-phosphate [extracellular space] + H2O [cytosol] => ADP [cytosol] + H+ [cytosol] + Phosphate [cytosol] + Sn-glycerol-3-phosphate [cytosol]. G3Pabc, no gene assigned.
- ATP [cytosol] + Cob(I)yrinate a,c diamide [extracellular space] + H2O [cytosol] => ADP [cytosol] + Cob(I)yrinate a,c diamide [cytosol] + Phosphate [cytosol]. CO1abc, no gene assigned.
- ATP [cytosol] + Glycine [extracellular space] + H2O [cytosol] => ADP [cytosol] + Glycine [cytosol] + H+ [cytosol] + Phosphate [cytosol]. Glycine transport via ABC system, no gene assigned.
- ATP [cytosol] + H2O [cytosol] + L-Serine [extracellular space] => ADP [cytosol] + H+ [cytosol] + Phosphate [cytosol] + L-Serine [cytosol]. L-serine transport via ABC system, no gene assigned.
- L-Asparagine [extracellular space] + ATP [cytosol] + H2O [cytosol] => ADP [cytosol] + L-Asparagine [cytosol] + H+ [cytosol] + Phosphate [cytosol]. L-asparagine transport via ABC system, no gene assigned.
- ATP [cytosol] + H2O [cytosol] + D-Tagaturonate [extracellular space] => ADP [cytosol] + 2 H+ [cytosol] + Phosphate [cytosol] + D-Tagaturonate [cytosol]. TAGabc, no gene assigned.
- ATP [cytosol] + H2O [cytosol] + L-Tyrosine [extracellular space] => ADP [cytosol] + H+ [cytosol] + Phosphate [cytosol] + L-Tyrosine [cytosol]. TYRabc, no gene assigned.
- ATP [cytosol] + H2O [cytosol] + Nitrate [extracellular space] => ADP [cytosol] + H+ [cytosol] + Nitrate [cytosol] + Phosphate [cytosol]. NO3abc, no gene assigned.
- ATP [cytosol] + H2O [cytosol] + L-Tryptophan [extracellular space] => ADP [cytosol] + H+ [cytosol] + Phosphate [cytosol] + L-Tryptophan [cytosol]. TRPabc, no gene assigned.
- ATP [cytosol] + H2O [cytosol] + L-Phenylalanine [extracellular space] => ADP [cytosol] + H+ [cytosol] + L-Phenylalanine [cytosol] + Phosphate [cytosol]. PHEabc, no gene assigned.